One subsystem of Path2Models BMID000000142154, a genome-scale metabolic model of Chlamydia trachomatis L2b/Canada1: 1 reaction and 2 genes.
The model assigns no subsystems; reactions are grouped by the KEGG pathway of their KEGG reaction, so a group may be only a fragment of its pathway. Arrows are two-way because the pipeline did not curate directions.

1. D-Ribulose-5-phosphate 3-epimerase, EC 5.1.3.1
   D-xylulose 5-phosphate(2-) ⇌ D-ribulose 5-phosphate(2-)  (intracellular)
   Genes: L2BCAN1_00124 or MetaCyc_GJU4_125_MONOMER
   KEGG R01529

Subsystem: Pentose and glucuronate interconversions